Path2Models BMID000000141604: Pantothenate and CoA biosynthesis
Organism: Salinispora tropica (strain ATCC BAA-916 / DSM 44818 / CNB-440)
20 reactions and 38 genes.
The model assigns no subsystems; reactions are grouped by the KEGG pathway of their KEGG reaction, so a group may be only a fragment of its pathway. Arrows are two-way because the pipeline did not curate directions.

- H(+) + 2 pyruvate <-> CO(2) + 2-acetyllactate in the intracellular. pyruvate:pyruvate acetaldehydetransferase (decarboxylating) (EC 2.2.1.6, 4.1.3.18), encoded by STROP_RS06080 or STROP_RS06210 or ilvN or MetaCyc_GI49_1254_MONOMER or MetaCyc_GI49_1255_MONOMER.
- H(+) + 2-acetyllactate + NADPH <-> NADP(+) + 2,3-dihydroxy-3-methylbutanoate in the intracellular. 2,3-Dihydroxy-3-methylbutanoate:NADP+ oxidoreductase (isomerizing) (EC 1.1.1.86), encoded by ilvC or MetaCyc_GI49_1256_MONOMER.
- 2,3-dihydroxy-3-methylbutanoate <-> H2O + 3-methyl-2-oxobutanoate in the intracellular. 2,3-Dihydroxy-3-methylbutanoate hydro-lyase (EC 4.2.1.9), encoded by STROP_RS05150 or ilvD or MetaCyc_GI49_1034_MONOMER or MetaCyc_GI49_1252_MONOMER.
- 3-methyl-2-oxobutanoate + L-glutamate <-> L-valine zwitterion + 2-oxoglutarate in the intracellular. L-Valine:2-oxoglutarate aminotransferase (EC 2.6.1.42, 2.6.1.6), encoded by ilvE or STROP_RS06245 or STROP_RS00800 or MetaCyc_GI49_1056_MONOMER or MetaCyc_GI49_1261_MONOMER.
- (6R)-5,10-methylenetetrahydrofolate + H2O + 3-methyl-2-oxobutanoate <-> (6S)-5,6,7,8-tetrahydrofolate + 2-dehydropantoate in the intracellular. 5,10-Methylenetetrahydrofolate:3-methyl-2-oxobutanoate hydroxymethyltransferase (EC 2.1.2.11), encoded by panB or MetaCyc_GI49_3377_MONOMER.
- H(+) + NADPH + 2-dehydropantoate <-> NADP(+) + (R)-pantoate in the intracellular. (R)-Pantoate:NADP+ 2-oxidoreductase (EC 1.1.1.169), no gene assigned.
- H(+) + diphosphate(3-) + AMP + (R)-pantothenate <-> beta-alanine zwitterion + ATP + (R)-pantoate in the intracellular. (R)-Pantoate:beta-alanine ligase (AMP-forming) (EC 6.3.2.1), encoded by panC or MetaCyc_GI49_4339_MONOMER.
- H(+) + L-aspartate(1-) <-> CO(2) + beta-alanine zwitterion in the intracellular. L-aspartate 1-carboxy-lyase (beta-alanine-forming) (EC 4.1.1.11, 4.1.1.15), encoded by gad or panD or MetaCyc_GI49_4338_MONOMER.
- H2O + (R)-pantothenate <-> beta-alanine zwitterion + (R)-pantoate in the intracellular. Pantothenate amidohydrolase (EC 3.5.1.22), encoded by panC.
- H(+) + N-[(R)-4-phosphonatopantothenoyl]-L-cysteinate <-> CO(2) + D-pantetheine 4'-phosphate in the intracellular. N-[(R)-4'-Phosphopantothenoyl]-L-cysteine carboxy-lyase (EC 4.1.1.36), encoded by coaBC or MetaCyc_GI49_1893_MONOMER.
- H(+) + D-pantetheine 4'-phosphate + ADP <-> pantetheine + ATP in the intracellular. ATP:pantothenate 4'-phosphotransferase (EC 2.7.1.33, 2.7.1.34), encoded by STROP_RS21575.
- H(+) + ATP + D-pantetheine 4'-phosphate <-> diphosphate(3-) + 3'-dephospho-CoA(2-) in the intracellular. ATP:pantetheine-4'-phosphate adenylyltransferase (EC 2.7.7.3), encoded by coaD or MetaCyc_GI49_1306_MONOMER.
- H(+) + CoA + ADP <-> ATP + 3'-dephospho-CoA(2-) in the intracellular. ATP:dephospho-CoA 3'-phosphotransferase (EC 2.7.1.24), encoded by coaE or MetaCyc_GI49_3174_MONOMER.
- H2O + 3'-dephospho-CoA(2-) <-> 2 H(+) + AMP + D-pantetheine 4'-phosphate in the intracellular. Dephospho-CoA nucleotidohydrolase (EC 3.6.1.9), encoded by coaD.
- H2O + holo-[acyl-carrier protein] <-> apo-[acyl-carrier protein] + D-pantetheine 4'-phosphate in the intracellular. [Acyl-carrier-protein] 4'-pantetheine-phosphohydrolase (EC 3.1.4.14), no gene assigned.
- CoA + apo-[acyl-carrier protein] <-> adenosine 3',5'-bisphosphate + holo-[acyl-carrier protein] in the intracellular. CoA:apo-[acyl-carrier-protein] pantetheinephosphotransferase (EC 2.7.8.-, 2.7.8.7), encoded by STROP_RS19410 or STROP_RS14165 or MetaCyc_GI49_697_MONOMER or MetaCyc_GI49_790_MONOMER or MetaCyc_GI49_2530_MONOMER or MetaCyc_GI49_2856_MONOMER or MetaCyc_GI49_3908_MONOMER.
- H(+) + diphosphate(3-) + AMP + N-[(R)-4-phosphonatopantothenoyl]-L-cysteinate <-> ATP + (R)-4'-phosphopantothenate + L-cysteine zwitterion in the intracellular. (R)-4'-Phosphopantothenate:L-cysteine ligase (EC 6.3.2.5), encoded by coaBC.
- (R)-4'-phosphopantothenate + L-cysteine zwitterion + CTP(3-) <-> H(+) + diphosphate(3-) + CMP + N-[(R)-4-phosphonatopantothenoyl]-L-cysteinate in the intracellular. (R)-4'-Phosphopantothenate:L-cysteine ligase (EC 6.3.2.5), encoded by coaBC or MetaCyc_GI49_1893_MONOMER.
- H(+) + N-[(R)-4-phosphonatopantothenoyl]-L-cysteinate + ADP <-> ATP + N-[(R)-pantothenoyl]-L-cysteinate in the intracellular. ATP:pantothenate 4'-phosphotransferase (EC 2.7.1.33), encoded by STROP_RS21575.
- H(+) + (R)-4'-phosphopantothenate + ADP <-> ATP + (R)-pantothenate in the intracellular. ATP:pantothenate 4'-phosphotransferase (EC 2.7.1.33), encoded by STROP_RS21575 or MetaCyc_GI49_4334_MONOMER.

Genes: ilvE, STROP_RS06245, STROP_RS00800, MetaCyc_GI49_1056_MONOMER, MetaCyc_GI49_1261_MONOMER, STROP_RS05150, ilvD, MetaCyc_GI49_1034_MONOMER, MetaCyc_GI49_1252_MONOMER, STROP_RS06080, STROP_RS06210, ilvN, MetaCyc_GI49_1254_MONOMER, MetaCyc_GI49_1255_MONOMER, panC, MetaCyc_GI49_4339_MONOMER, gad, panD, MetaCyc_GI49_4338_MONOMER, coaE, MetaCyc_GI49_3174_MONOMER, STROP_RS19410, STROP_RS14165, MetaCyc_GI49_697_MONOMER, MetaCyc_GI49_790_MONOMER, MetaCyc_GI49_2530_MONOMER, MetaCyc_GI49_2856_MONOMER, MetaCyc_GI49_3908_MONOMER, STROP_RS21575, coaBC, MetaCyc_GI49_1893_MONOMER, MetaCyc_GI49_4334_MONOMER, panB, MetaCyc_GI49_3377_MONOMER, ilvC, MetaCyc_GI49_1256_MONOMER, coaD, MetaCyc_GI49_1306_MONOMER